Cardiolipin Biosynthesis CL(18:1(9Z)/22:6(4Z,7Z,10Z,13Z,16Z,19Z)/20:5(5Z,8Z,11Z,14Z,17Z)/22:5(7Z,10Z,13Z,16Z,19Z)) (SMP0655481)

Organism: Rattus norvegicus
Category: Metabolite Pathway / Metabolic

Description:
Cardiolipin (CL) is an important component of the inner mitochondrial membrane where it constitutes about 20% of the total lipid composition. It is essential for the optimal function of numerous enzymes that are involved in mitochondrial energy metabolism (Wikipedia). Cardiolipin biosynthesis occurs mainly in the mitochondria, but there also exists an alternative synthesis route for CDP-diacylglycerol that takes place in the endoplasmic reticulum. This second route may supplement this pathway. All membrane-localized enzymes are coloured dark green in the image. First, dihydroxyacetone phosphate (or glycerone phosphate) from glycolysis is used by the cytosolic enzyme glycerol-3-phosphate dehydrogenase [NAD(+)] to synthesize sn-glycerol 3-phosphate. Second, the mitochondrial outer membrane enzyme glycerol-3-phosphate acyltransferase esterifies an acyl-group to the sn-1 position of sn-glycerol 3-phosphate to form 1-acyl-sn-glycerol 3-phosphate (lysophosphatidic acid or LPA). Third, the enzyme 1-acyl-sn-glycerol-3-phosphate acyltransferase converts LPA into phosphatidic acid (PA or 1,2-diacyl-sn-glycerol 3-phosphate) by esterifying an acyl-group to the sn-2 position of the glycerol backbone. PA is then transferred to the inner mitochondrial membrane to continue cardiolipin synthesis. Fourth, magnesium-dependent phosphatidate cytidylyltransferase catalyzes the conversion of PA into CDP-diacylglycerol. Fifth, CDP-diacylglycerol--glycerol-3-phosphate 3-phosphatidyltransferase synthesizes phosphatidylglycerophosphate (PGP). Sixth, phosphatidylglycerophosphatase and protein-tyrosine phosphatase dephosphorylates PGP to form phosphatidylglycerol (PG). Last, cardiolipin synthase catalyzes the synthesis of cardiolipin by transferring a phosphatidyl group from a second CDP-diacylglycerol to PG. It requires a divalent metal cation cofactor.

References:
PMID 15057822, PMID 22673903, PMID 15489334, PMID 15632090